UACC_257_Zielinski_2017_core (PhysiCelldFBA/dfba_sbml_models): Glycine and Serine Metabolism
Organism: Homo sapiens
4 reactions and 5 genes.
The model file names no subsystems; reactions are grouped by the subsystem or pathway that their identifiers have in BiGG, VMH, KEGG or MetaCyc, so a group may be only a fragment of its pathway.

- 3-Phospho-D-glycerate + NAD+ => 3-Phosphohydroxypyruvate + H+ + NADH in the cytosol. phosphoglycerate dehydrogenase (EC 1.1.1.95), encoded by PHGDH.
- 3-Phosphohydroxypyruvate + L-Glutamate => 2-Oxoglutarate + H+ + O-Phospho-L-serine in the cytosol. Phosphoserine transaminase (EC 2.6.1.52), encoded by PSAT1 or PSAT1.
- H+ + H2O + O-Phospho-L-serine => Phosphate + L-Serine in the cytosol. PSP L (EC 3.1.3.3), encoded by PSPHP1 or PSPH.
- L-Serine + 5,6,7,8-Tetrahydrofolate <=> Glycine + H2O + 5,10-Methylenetetrahydrofolate in the cytosol. glycine hydroxymethyltransferase, reversible (EC 2.1.2.1), encoded by SHMT1 or SHMT1.